One subsystem of Path2Models BMID000000142100, a genome-scale metabolic model of Chlamydia psittaci C19/98: 4 reactions and 6 genes.
The model assigns no subsystems; reactions are grouped by the KEGG pathway of their KEGG reaction, so a group may be only a fragment of its pathway. Arrows are two-way because the pipeline did not curate directions.

reaction | equation | compartment | EC | gene rule | PMID
L-cysteine:[ThiI] sulfurtransferase | L-cysteine zwitterion + [Enzyme]-cysteine <=> L-alanine zwitterion + [Enzyme]-S-sulfanylcysteine | intracellular | 2.8.1.7 | CPS0C_0065 or CPS0C_0442 or CPS0C_0977 | -
ATP:4-methyl-5-(2-hydroxyethyl)-thiazole 2-phosphotransferase | H(+) + ADP + 4-methyl-5-(2-phosphonatooxyethyl)thiazole(2-) <=> ATP + 5-(2-hydroxyethyl)-4-methylthiazole | intracellular | 2.7.1.50 | CPS0C_0234 | -
2-methyl-4-amino-5-hydroxymethylpyrimidine-diphosphate:4-methyl-5-(2-phosphoethyl)-thiazole 2-methyl-4-aminopyridine-5-methenyltransferase | H(+) + 2-Methyl-4-amino-5-hydroxymethylpyrimidine diphosphate + 4-methyl-5-(2-phosphonatooxyethyl)thiazole(2-) <=> diphosphate(3-) + thiamine(1+) monophosphate(2-) | intracellular | 2.5.1.3 | CPS0C_0233 | -
1-Deoxy-D-xylulose-5-phosphate pyruvate-lyase (carboxylating) | H(+) + pyruvate + D-glyceraldehyde 3-phosphate <=> CO(2) + 1-deoxy-D-xylulose 5-phosphate(2-) | intracellular | 2.2.1.7 | CPS0C_0341 | -

Genes: CPS0C_0065, CPS0C_0442, CPS0C_0977, CPS0C_0234, CPS0C_0233, CPS0C_0341

Subsystem: Thiamine metabolism